ecoli (jotech/gapseq): glycolysis I (from glucose 6-phosphate)
Organism: an organism or community that the file does not name
44 reactions and 23 genes.

1. 2-phospho-D-glycerate hydro-lyase (phosphoenolpyruvate-forming), EC 4.2.1.11
   2-Phospho-D-glycerate <-> H2O + Phosphoenolpyruvate  (cytosol)
   Genes: NP_417259.1

2. ATP:pyruvate 2-O-phosphotransferase, EC 2.7.1.40
   H+ + ADP + Phosphoenolpyruvate -> Pyruvate + ATP  (cytosol)
   Genes: NP_416191.1 or NP_416368.1

3. ATP:pyruvate,water phosphotransferase, EC 2.7.9.2
   H2O + Pyruvate + ATP -> Phosphate + 3 H+ + AMP + Phosphoenolpyruvate  (cytosol)
   Genes: NP_416217.1

4. GTP:pyruvate 2-O-phosphotransferase, EC 2.7.1.40
   H+ + Phosphoenolpyruvate + GDP -> Pyruvate + GTP  (cytosol)
   Genes: NP_416191.1 or NP_416368.1

5. CTP:pyruvate 2-O-phosphotransferase, EC 2.7.1.40
   H+ + Phosphoenolpyruvate + CDP -> Pyruvate + CTP  (cytosol)
   Genes: NP_416191.1 or NP_416368.1

6. CTP:D-fructose-6-phosphate 1-phosphotransferase, EC 2.7.1.11
   CTP + D-fructose-6-phosphate -> H+ + CDP + D-fructose-1,6-bisphosphate  (cytosol)
   Genes: NP_416237.3 or NP_418351.1

7. D-Fructose-1,6-bisphosphate 1-phosphohydrolase, EC 3.1.3.11
   H2O + D-fructose-1,6-bisphosphate -> Phosphate + D-fructose-6-phosphate  (cytosol)
   Genes: NP_414917.2 or NP_415287.1 or NP_417405.1 or NP_418360.1 or NP_418653.1

8. ATP:D-fructose-6-phosphate 1-phosphotransferase, EC 2.7.1.11
   ATP + D-fructose-6-phosphate -> H+ + ADP + D-fructose-1,6-bisphosphate  (cytosol)
   Genes: NP_416237.3 or NP_418351.1

9. D-fructose-1,6-bisphosphate D-glyceraldehyde-3-phosphate-lyase (glycerone-phosphate-forming), EC 4.1.2.13
   D-fructose-1,6-bisphosphate <-> Glycerone-phosphate + Glyceraldehyde3-phosphate  (cytosol)
   Genes: NP_416599.2 or NP_416600.4 or NP_417400.1 or NP_417606.1

10. D-glyceraldehyde-3-phosphate aldose-ketose-isomerase, EC 5.3.1.1
   Glyceraldehyde3-phosphate <-> Glycerone-phosphate  (cytosol)
   Genes: NP_418354.1

11. Sedoheptulose 1,7-bisphosphate D-glyceraldehyde-3-phosphate-lyase, EC 4.1.2.13
   Sedoheptulose 1,7-bisphosphate <-> Glycerone-phosphate + D-Erythrose4-phosphate  (cytosol)
   Genes: NP_416599.2 or NP_416600.4 or NP_417400.1 or NP_417606.1

12. D-Fructose 1-phosphate D-glyceraldehyde-3-phosphate-lyase, EC 4.1.2.13
   D-fructose-1-phosphate <-> Glycerone-phosphate + D-Glyceraldehyde  (cytosol)
   Genes: NP_416599.2 or NP_416600.4 or NP_417400.1 or NP_417606.1

13. beta-D-fructose-1,6-bisphosphate D-glyceraldehyde-3-phosphate-lyase (glycerone-phosphate-forming), EC 4.1.2.13
   1,6-di-O-phosphonato-beta-D-fructofuranose <-> Glycerone-phosphate + Glyceraldehyde3-phosphate  (cytosol)
   Genes: NP_416599.2 or NP_416600.4 or NP_417400.1 or NP_417606.1

14. D-Glyceraldehyde-3-phosphate:NAD+ oxidoreductase(phosphorylating), EC 1.2.1.12
   Phosphate + NAD + Glyceraldehyde3-phosphate <-> H+ + NADH + 1,3-Bisphospho-D-glycerate  (cytosol)
   Genes: NP_416293.1 or NP_417402.1

15. ATP:3-phospho-D-glycerate 1-phosphotransferase, EC 2.7.2.3
   ATP + 3-Phosphoglycerate <-> ADP + 1,3-Bisphospho-D-glycerate  (cytosol)
   Genes: NP_417401.1

16. 3-phospho-D-glycerate 1,2-phosphomutase, EC 5.4.2.11
   H+ + 1,3-Bisphospho-D-glycerate -> DPG  (cytosol)
   Genes: NP_415276.1

17. 2,3-bisphospho-D-glycerate 2-phosphohydrolase, EC 5.4.2.11
   H2O + DPG -> Phosphate + 2 H+ + 3-Phosphoglycerate  (cytosol)
   Genes: NP_415276.1

18. 2-Phospho-D-glycerate 2,3-phosphomutase, EC 5.4.2.12
   2-Phospho-D-glycerate <-> 3-Phosphoglycerate  (cytosol)
   Genes: NP_415276.1 or NP_418069.1

19. UTP:D-fructose-6-phosphate 1-phosphotransferase, EC 2.7.1.11
   UTP + D-fructose-6-phosphate -> H+ + UDP + D-fructose-1,6-bisphosphate  (cytosol)
   Genes: NP_416237.3 or NP_418351.1

20. ITP:D-fructose-6-phosphate 1-phosphotransferase, EC 2.7.1.11
   ITP + D-fructose-6-phosphate -> H+ + IDP + D-fructose-1,6-bisphosphate  (cytosol)
   Genes: NP_416237.3 or NP_418351.1

21. ITP:pyruvate 2-O-phosphotransferase, EC 2.7.1.40
   H+ + Phosphoenolpyruvate + IDP -> Pyruvate + ITP  (cytosol)
   Genes: NP_416191.1 or NP_416368.1

22. ITP:Sedoheptulose 7-phosphate 1-phosphotransferase, EC 2.7.1.11
   ITP + Sedoheptulose7-phosphate -> H+ + IDP + Sedoheptulose 1,7-bisphosphate  (cytosol)
   Genes: NP_416237.3 or NP_418351.1

23. ITP:D-Tagatose 6-phosphate 1-phosphotransferase, EC 2.7.1.11
   ITP + D-Tagatose 6-phosphate -> H+ + IDP + D-Tagatose 1,6-biphosphate  (cytosol)
   Genes: NP_416237.3 or NP_418351.1

24. ITP:D-fructose-6-phosphate 1-phosphotransferase, EC 2.7.1.11
   ITP + 6-O-phosphonato-beta-D-fructofuranose -> H+ + IDP + 1,6-di-O-phosphonato-beta-D-fructofuranose  (cytosol)
   Genes: NP_416237.3 or NP_418351.1

25. beta-D-Fructose 1,6-bisphosphate 1-phosphohydrolase, EC 3.1.3.11
   H2O + 1,6-di-O-phosphonato-beta-D-fructofuranose -> Phosphate + 6-O-phosphonato-beta-D-fructofuranose  (cytosol)
   Genes: NP_414917.2 or NP_415287.1 or NP_417405.1 or NP_418360.1 or NP_418653.1

26. CTP:D-fructose-6-phosphate 1-phosphotransferase, EC 2.7.1.11
   CTP + 6-O-phosphonato-beta-D-fructofuranose -> H+ + CDP + 1,6-di-O-phosphonato-beta-D-fructofuranose  (cytosol)
   Genes: NP_416237.3 or NP_418351.1

27. Fructose-bisphosphatase, EC 3.1.3.11
   H2O + 1,6-di-O-phosphonato-beta-D-fructofuranose -> Phosphate + D-fructose-6-phosphate  (cytosol)
   Genes: NP_414917.2 or NP_415287.1 or NP_417405.1 or NP_418360.1 or NP_418653.1

28. D-glucose-6-phosphate aldose-ketose-isomerase, EC 5.3.1.9
   D-glucose-6-phosphate <-> D-fructose-6-phosphate  (cytosol)
   Genes: NP_417320.1 or NP_418449.1

29. beta-D-Glucose 6-phosphate ketol-isomerase, EC 5.3.1.9
   beta-D-Glucose 6-phosphate <-> D-fructose-6-phosphate  (cytosol)
   Genes: NP_417320.1 or NP_418449.1

30. UTP:D-fructose-6-phosphate 1-phosphotransferase, EC 2.7.1.11
   UTP + 6-O-phosphonato-beta-D-fructofuranose -> H+ + UDP + 1,6-di-O-phosphonato-beta-D-fructofuranose  (cytosol)
   Genes: NP_416237.3 or NP_418351.1

31. alpha-D-Glucose 6-phosphate ketol-isomerase, EC 5.3.1.9
   6-O-phosphonato-alpha-D-glucopyranose <-> 6-O-phosphonato-beta-D-fructofuranose  (cytosol)
   Genes: NP_417320.1 or NP_418449.1

32. ATP:D-fructose-6-phosphate 1-phosphotransferase, EC 2.7.1.11
   ATP + 6-O-phosphonato-beta-D-fructofuranose -> H+ + ADP + 1,6-di-O-phosphonato-beta-D-fructofuranose  (cytosol)
   Genes: NP_416237.3 or NP_418351.1

33. CTP:Sedoheptulose 7-phosphate 1-phosphotransferase, EC 2.7.1.11
   CTP + Sedoheptulose7-phosphate -> H+ + CDP + Sedoheptulose 1,7-bisphosphate  (cytosol)
   Genes: NP_416237.3 or NP_418351.1

34. CTP:D-Tagatose 6-phosphate 1-phosphotransferase, EC 2.7.1.11
   CTP + D-Tagatose 6-phosphate -> H+ + CDP + D-Tagatose 1,6-biphosphate  (cytosol)
   Genes: NP_416237.3 or NP_418351.1

35. UTP:pyruvate 2-O-phosphotransferase, EC 2.7.1.40
   H+ + UDP + Phosphoenolpyruvate -> Pyruvate + UTP  (cytosol)
   Genes: NP_416191.1 or NP_416368.1

36. UTP:Sedoheptulose 7-phosphate 1-phosphotransferase, EC 2.7.1.11
   UTP + Sedoheptulose7-phosphate -> H+ + UDP + Sedoheptulose 1,7-bisphosphate  (cytosol)
   Genes: NP_416237.3 or NP_418351.1

37. UTP:D-Tagatose 6-phosphate 1-phosphotransferase, EC 2.7.1.11
   UTP + D-Tagatose 6-phosphate -> H+ + UDP + D-Tagatose 1,6-biphosphate  (cytosol)
   Genes: NP_416237.3 or NP_418351.1

38. dATP:pyruvate 2-O-phosphotransferase, EC 2.7.1.40
   H+ + Phosphoenolpyruvate + dADP -> Pyruvate + dATP  (cytosol)
   Genes: NP_416191.1 or NP_416368.1

39. dGTP:pyruvate 2-O-phosphotransferase, EC 2.7.1.40
   H+ + Phosphoenolpyruvate + dGDP -> Pyruvate + dGTP  (cytosol)
   Genes: NP_416191.1 or NP_416368.1

40. NTP:pyruvate O2-phosphotransferase, EC 2.7.1.40
   H+ + Phosphoenolpyruvate + NDP -> Pyruvate + NTP  (cytosol)
   Genes: NP_416191.1 or NP_416368.1

41. ATP:Sedoheptulose 7-phosphate 1-phosphotransferase, EC 2.7.1.11
   ATP + Sedoheptulose7-phosphate -> H+ + ADP + Sedoheptulose 1,7-bisphosphate  (cytosol)
   Genes: NP_416237.3 or NP_418351.1

42. alpha-D-Glucose 6-phosphate ketol-isomerase, EC 5.3.1.9
   D-glucose-6-phosphate <-> beta-D-Glucose 6-phosphate  (cytosol)
   Genes: NP_417320.1 or NP_418449.1

43. ATP:D-tagatose-6-phosphate 1-phosphotransferase, EC 2.7.1.11
   ATP + D-Tagatose 6-phosphate -> H+ + ADP + D-Tagatose 1,6-biphosphate  (cytosol)
   Genes: NP_416237.3 or NP_418351.1

44. 3-Phospho-D-erythronate hydro-lyase, EC 4.2.1.11
   3-Phospho-D-erythronate <-> H2O + Phosphoenol-4-deoxy-3-tetrulosonate  (cytosol)
   Genes: NP_417259.1